One subsystem of Path2Models BMID000000141170, a genome-scale metabolic model of Vibrio parahaemolyticus serotype O3:K6 (strain RIMD 2210633): 36 reactions and 46 genes.
The model assigns no subsystems; reactions are grouped by the KEGG pathway of their KEGG reaction, so a group may be only a fragment of its pathway. Arrows are two-way because the pipeline did not curate directions.

reaction | equation | compartment | EC | gene rule | PMID
ATP:L-aspartate 4-phosphotransferase | ATP + L-aspartate(1-) <-> 4-phosphonato-L-aspartic acid(2-) + ADP | intracellular | 2.7.2.4 | thrA [VP0494] or VP_RS08280 [VP1719] or VP_RS12400 [VP2547] or lysC [VP2715] or VP_RS13570 [VP2764] or MetaCyc_GHK4_1770_MONOMER or MetaCyc_GHK4_2615_MONOMER or MetaCyc_GHK4_2805_MONOMER | -
L-Aspartate-4-semialdehyde:NADP+ oxidoreductase (phosphorylating) | H(+) + 4-phosphonato-L-aspartic acid(2-) + NADPH <-> L-aspartate 4-semialdehyde + NADP(+) + phosphate | intracellular | 1.2.1.11 | asd [VP2124] or VP_RS10645 [VP2192] or MetaCyc_GHK4_2180_MONOMER or MetaCyc_GHK4_2249_MONOMER | -
L-Homoserine:NAD+ oxidoreductase | H(+) + NADH(2-) + L-aspartate 4-semialdehyde <-> L-homoserine zwitterion + NAD(+) | intracellular | 1.1.1.3 | thrA [VP0494] or VP_RS13570 [VP2764] | -
L-homoserine:NADP+ oxidoreductase | H(+) + L-aspartate 4-semialdehyde + NADPH <-> L-homoserine zwitterion + NADP(+) | intracellular | 1.1.1.3 | thrA [VP0494] or VP_RS13570 [VP2764] or MetaCyc_GHK4_2858_MONOMER | -
Succinyl-CoA:L-homoserine O-succinyltransferase | CoA + O-succinyl-L-homoserinate(1-) <-> L-homoserine zwitterion + succinyl-CoA(5-) | intracellular | 2.3.1.46 | metA [VP1751] | -
3-Mercaptolactate:NAD+ oxidoreductase | H(+) + NADH(2-) + 3-mercaptopyruvate <-> NAD(+) + 3-Mercaptolactate | intracellular | 1.1.1.27 | VP_RS15990 [VPA0147] | -
Methylthioadenosine methylthioribohydrolase | adenine + 5-S-methyl-5-thio-alpha-D-ribofuranose <-> 5'-S-methyl-5'-thioadenosine + H2O | intracellular | 3.2.2.16, 3.2.2.9 | mtnN [VP0479] or VP_RS20395 [VPA1089] | -
L-cystathionine L-homocysteine-lyase (deaminating; pyruvate-forming) | H2O + L-cystathionine dizwitterion <-> homocysteine zwitterion + NH4(+) + pyruvate | intracellular | 4.4.1.8 | VP_RS05745 [VP1182] or MetaCyc_GHK4_1231_MONOMER | -
5-Methyltetrahydrofolate:L-homocysteine S-methyltransferase | L-methionine zwitterion + (6S)-5,6,7,8-tetrahydrofolate <-> homocysteine zwitterion + 5-methyltetrahydrofolate(2-) | intracellular | 2.1.1.13, 2.1.1.14 | metH [VP2717] or metE [VP1974] or VP_RS09675 [VP1991] or MetaCyc_GHK4_2806_MONOMER | -
5-Methyltetrahydropteroyltri-L-glutamate:L-homocysteine S-methyltransferase | homocysteine zwitterion + 5-methyltetrahydropteroyltri-L-glutamate(4-) <-> tetrahydropteroyltri-L-glutamate(4-) + L-methionine zwitterion | intracellular | 2.1.1.14 | metE [VP1974] or VP_RS09675 [VP1991] or metH [VP2717] or MetaCyc_GHK4_2029_MONOMER or MetaCyc_GHK4_2046_MONOMER | -
R07396 | 4-methylthio-2-oxobutanoate + L-glutamate <-> 2-oxoglutarate + L-methionine zwitterion | intracellular | 2.6.1.2, 2.6.1.42, 2.6.1.5, 2.6.1.57, 2.6.1.6, 2.6.1.73 | VP_RS09230 [VP1900] | -
L-cysteate:2-oxoglutarate aminotransferase | 2-oxoglutarate + L-cysteate(1-) <-> 3-sulfonatopyruvate(2-) + L-glutamate | intracellular | 2.6.1.1 | VP_RS19660 [VPA0936] | -
3-sulfino-L-alanine:2-oxoglutarate aminotransferase | 2-oxoglutarate + 3-sulfino-L-alanine <-> 3-sulfinyl-pyruvate + L-glutamate | intracellular | 2.6.1.-, 2.6.1.1 | VP_RS19660 [VPA0936] | -
L-Cysteine:2-oxoglutarate aminotransferase | 2-oxoglutarate + L-cysteine zwitterion <-> 3-mercaptopyruvate + L-glutamate | intracellular | 2.6.1.1, 2.6.1.3 | VP_RS19660 [VPA0936] | -
3-Mercaptopyruvate:cyanide sulfurtransferase | pyruvate + trioxidosulfanidosulfate(1-) <-> 3-mercaptopyruvate + HSO(3)(-) | intracellular | 2.8.1.2 | VP_RS05830 [VP1200] or VP_RS20795 [VPA1175] | -
L-cysteine:2-oxoglutarate aminotransferase | 2-oxoglutarate + L-cysteine zwitterion <-> 3-mercaptopyruvate + glutamate(1-) | intracellular | 2.6.1.1 | VP_RS19660 [VPA0936] | -
O-acetyl-L-homoserine acetate-lyase (L-homocysteine forming) | H(+) + thioredoxin + trioxidosulfanidosulfate(1-) + O-acetyl-L-homoserine zwitterion <-> homocysteine zwitterion + thioredoxin disulfide + acetate + HSO(3)(-) | intracellular | 2.5.1.49 | VP_RS13575 [VP2765] or VP_RS03020 [VP0629] | -
O3-acetyl-L-serine:hydrogen-sulfide 2-amino-2-carboxyethyltransferase | acetate + L-cysteine zwitterion <-> O-acetyl-L-serine zwitterion + hydrogen sulfide | intracellular | 2.5.1.47, 2.5.1.49, 2.5.1.65, 4.2.99.8 | cysK [VP0797] or VP_RS04635 [VP0946] or MetaCyc_GHK4_838_MONOMER or MetaCyc_GHK4_994_MONOMER | -
acetyl-CoA:L-serine O-acetyltransferase | CoA + O-acetyl-L-serine zwitterion <-> acetyl-CoA(4-) + L-serine | intracellular | 2.3.1.30 | cysE [VP2833] or MetaCyc_GHK4_2940_MONOMER | -
L-Serine hydro-lyase | 2-aminoacrylic acid + H2O <-> L-serine | intracellular | 4.3.1.17 | VP_RS09155 [VP1880] or VP_RS16495 [VPA0254] | -
L-serine hydro-lyase (adding homocysteine; L-cystathionine-forming) | H2O + L-cystathionine dizwitterion <-> homocysteine zwitterion + L-serine | intracellular | 4.2.1.22 | MetaCyc_GHK4_838_MONOMER or MetaCyc_GHK4_994_MONOMER | -
S-(5-deoxy-D-ribos-5-yl)-L-homocysteine homocysteine-lyase [(4S)-4,5-dihydroxypentan-2,3-dione-forming] | homocysteine zwitterion + (S)-4,5-dihydroxypentane-2,3-dione <-> S-(5-deoxy-D-ribos-5-yl)-L-homocysteine zwitterion | intracellular | 4.4.1.21 | luxS [VP2537] or MetaCyc_GHK4_2596_MONOMER | -
S-Adenosyl-L-homocysteine homocysteinylribohydrolase | adenine + S-(5-deoxy-D-ribos-5-yl)-L-homocysteine zwitterion <-> S-adenosyl-L-homocysteine + H2O | intracellular | 3.2.2.9 | mtnN [VP0479] or VP_RS20395 [VPA1089] or MetaCyc_GHK4_491_MONOMER | -
S-Adenosyl-L-methionine:L-homocysteine S-methyltransferase | H(+) + S-adenosyl-L-homocysteine + L-methionine zwitterion <-> homocysteine zwitterion + S-adenosyl-L-methionine | intracellular | 2.1.1.-, 2.1.1.10 | metE [VP1974] or VP_RS09675 [VP1991] or metH [VP2717] | -
ATP:L-methionine S-adenosyltransferase | H2O + ATP + L-methionine zwitterion <-> diphosphate(3-) + S-adenosyl-L-methionine + phosphate | intracellular | 2.5.1.6 | metK [VP2606] or MetaCyc_GHK4_2674_MONOMER | -
O4-succinyl-L-homoserine:hydrogen sulfide S-(3-amino-3-carboxypropyl)transferase | O-succinyl-L-homoserinate(1-) + hydrogen sulfide <-> homocysteine zwitterion + succinate(2-) | intracellular | 2.5.1.-, 2.5.1.48, 4.2.99.9 | VP_RS13575 [VP2765] or MetaCyc_GHK4_648_MONOMER | -
O-acetyl-L-homoserine:hydrogen sulfide S-(3-amino-3-carboxypropyl)transferase | O-acetyl-L-homoserine zwitterion + hydrogen sulfide <-> homocysteine zwitterion + acetate | intracellular | 2.5.1.49, 4.2.99.10, 4.2.99.8 | VP_RS03020 [VP0629] or VP_RS13575 [VP2765] | -
O-Acetyl-L-homoserine succinate-lyase (adding cysteine) | H(+) + acetate + L-cystathionine dizwitterion <-> L-cysteine zwitterion + O-acetyl-L-homoserine zwitterion | intracellular | 2.5.1.48, 2.5.1.49, 4.2.99.9 | VP_RS13575 [VP2765] | -
L-Cysteine hydrogen-sulfide-lyase (deaminating; pyruvate-forming) | H2O + L-cysteine zwitterion <-> H(+) + NH4(+) + pyruvate + hydrogen sulfide | intracellular | 4.1.99.1, 4.4.1.1, 4.4.1.8 | VP_RS05745 [VP1182] | -
L-Cystine L-Cysteine-lyase (deaminating) | H2O + L-cystine zwitterion <-> NH4(+) + pyruvate + 3-disulfanyl-L-alanine zwitterion | intracellular | 4.4.1.1, 4.4.1.8 | VP_RS05745 [VP1182] | -
O-Succinyl-L-homoserine succinate-lyase (deaminating; 2-oxobutanoate-forming) | H(+) + H2O + O-succinyl-L-homoserinate(1-) <-> 2 H(+) + NH4(+) + 2-oxobutanoate + succinate(2-) | intracellular | 2.5.1.48, 4.2.99.9 | VP_RS13575 [VP2765] or MetaCyc_GHK4_2859_MONOMER | -
L-cystathionine cysteine-lyase (deaminating; 2-oxobutanoate-forming) | H2O + L-cystathionine dizwitterion <-> NH4(+) + 2-oxobutanoate + L-cysteine zwitterion | intracellular | 4.4.1.1 | MetaCyc_GHK4_838_MONOMER | -
O-Succinyl-L-homoserine succinate-lyase (adding cysteine) | H(+) + succinate(2-) + L-cystathionine dizwitterion <-> L-cysteine zwitterion + O-succinyl-L-homoserinate(1-) | intracellular | 2.5.1.48, 4.2.99.9 | VP_RS13575 [VP2765] or MetaCyc_GHK4_2859_MONOMER | -
L-Methionine:oxygen oxidoreductase (deaminating) | H2O + dioxygen + L-methionine zwitterion <-> NH4(+) + hydrogen peroxide + 4-methylthio-2-oxobutanoate | intracellular | 1.4.3.2 | VP_RS09230 [VP1900] | -
O3-Acetyl-L-serine acetate-lyase (adding hydrogen sulfide) | H(+) + S-sulfo-L-cysteine + acetate <-> trioxidosulfanidosulfate(1-) + O-acetyl-L-serine zwitterion | intracellular | 2.5.1.47, 2.5.1.48 | MetaCyc_GHK4_838_MONOMER or MetaCyc_GHK4_994_MONOMER | -
Trimethylaminoacetate:L-homosysteine S-methyltransferase | homocysteine zwitterion + betaine <-> N,N-dimethylglycine zwitterion + L-methionine zwitterion | intracellular | 2.1.1.5 | metE [VP1974] or VP_RS09675 [VP1991] or metH [VP2717] | -

Subsystem: Cysteine and methionine metabolism